model_glucose_galactose (bioasp/seed2lp): C4 photosynthetic carbon assimilation cycle, NADP-ME type
Organism: Escherichia coli str. K-12 substr. MG1655
2 reactions.
The model file names no subsystems; reactions are grouped by the subsystem or pathway that their identifiers have in BiGG, VMH, KEGG or MetaCyc, so a group may be only a fragment of its pathway.

Boundary reactions, extracellular space, leaves the system: L-Malate; Pyruvate.